One subsystem of AGORA2 Streptococcus pneumoniae 459 5, a genome-scale metabolic model of Streptococcus pneumoniae 459 5, version 2.01: 52 reactions and 20 genes.

- N-Acetyl-beta-D-mannosaminyl-1,4-N-acetyl-D- glucosaminyldiphosphoundecaprenol + 45 CDPglycerol <-> 45 CMP + 45 H+ + Prenol-45n teichoic acid in the cytosol. CDP-glycerol polyglycerophosphate glycerophosphotransferase, no gene assigned.
- 45 D-alanine + 45 ATP + Prenol-45n teichoic acid -> 45 AMP + 45 H2O + 45 Diphosphate + Prenol-45n teichoic acid-alanine substituted in the cytosol. D-alanine-polyphosphoribitol ligase, encoded by CGSSP4595_RS13760 and CGSSP4595_RS13765 and CGSSP4595_RS13770 and CGSSP4595_RS13755.
- Peptidoglycan polymer (n-1 subunits) + Prenol-45n teichoic acid-alanine substituted <-> glycerol teichoic acid (n=45), linked, D-ala substituted + Undecaprenyl phosphate in the cytosol. Teichoic acid D-alanine substituted export, no gene assigned.
- UDP-N-acetyl-alpha-D-glucosamine(2-) + Undecaprenyl phosphate -> UMP + Undecaprenyl diphospho N-acetyl-glucosamine in the cytosol. UDP-N-acetylglucosamine:undecaprenylphosphate N-acetylglucosamine -1-phosphate transferase (EC 2.7.8.33), no gene assigned.
- H2O + 30 UDP-N-acetyl-D-galactosamine(2-) + 30 UDPglucose <-> minor teichoic acid (acetylgalactosamine glucose phosphate, n=30) + 30 UDP + 30 UMP in the cytosol. Minor teichoic acid synthesis (n=30), no gene assigned.
- UDP-N-acetylmuramoyl-L-alanyl-gamma-D-glutamyl-L-lysyl-D-alanyl-D-alanine + Undecaprenyl phosphate -> Undecaprenyl-diphospho-N-acetylmuramoyl-L-alanyl-gamma-D-glutamyl-L-lysyl-D-alanyl-D-alanine + UMP in the cytosol. phospho-N-acetylmuramoyl-pentapeptide-transferase (gamma-glutamate) (EC 2.7.8.13), encoded by CGSSP4595_RS04655.
- Undecaprenyl-diphospho-N-acetylmuramoyl-L-alanyl-gamma-D-glutamyl-L-lysyl-D-alanyl-D-alanine + UDP-N-acetyl-alpha-D-glucosamine(2-) -> H+ + Undecaprenyl-diphospho-N-acetylmuramoyl-(N-acetylglucosamine)-L-alanyl-gamma-D-glutamyl-L-lysyl-D-alanyl-D-alanine + UDP in the cytosol. UDP-N-acetylglucosamine-N-acetylmuramyl-(pentapeptide)pyrophosphoryl-undecaprenol N-acetylglucosamine transferase (EC 2.4.1.227), encoded by CGSSP4595_RS06140.
- ATP + Ammonium + Undecaprenyl-diphospho-N-acetylmuramoyl-(N-acetylglucosamine)-L-alanyl-gamma-D-glutamyl-L-lysyl-D-alanyl-D-alanine -> ADP + H+ + phosphate + Undecaprenyl-diphospho-N-acetylmuramoyl-(N-acetylglucosamine)-L-alanyl-D-isoglutaminyl-L-lysyl-D-alanyl-D-alanine in the cytosol. glutamine synthetase (uaaGgla) (EC 6.3.1.2), encoded by CGSSP4595_RS05360.
- Undecaprenyl phosphate + UDP-N-acetylmuramoyl-L-alanyl-D-glutamyl-meso-2,6-diaminopimeloyl-D-alanyl-D-alanine -> Undecaprenyl-diphospho-N-acetylmuramoyl-L-alanyl-D-glutamyl-meso-2,6-diaminopimeloyl-D-alanyl-D-alanine + UMP in the cytosol. phospho-N-acetylmuramoyl-pentapeptide-transferase (meso-2,6-diaminopimelate) (EC 2.7.8.13), encoded by CGSSP4595_RS04655.
- UDP-N-acetyl-alpha-D-glucosamine(2-) + Undecaprenyl-diphospho-N-acetylmuramoyl-L-alanyl-D-glutamyl-meso-2,6-diaminopimeloyl-D-alanyl-D-alanine -> H+ + Undecaprenyl-diphospho-N-acetylmuramoyl-(N-acetylglucosamine)-L-ala-D-glu-meso-2,6-diaminopimeloyl-D-ala-D-ala + UDP in the cytosol. UDP-N-acetylglucosamine-N-acetylmuramyl-(pentapeptide)pyrophosphoryl-undecaprenol N-acetylglucosamine transferase (EC 2.4.1.227), encoded by CGSSP4595_RS06140.
- ATP + Ammonium + Undecaprenyl-diphospho-N-acetylmuramoyl-(N-acetylglucosamine)-L-ala-D-glu-meso-2,6-diaminopimeloyl-D-ala-D-ala -> ADP + H+ + phosphate + Undecaprenyl-diphospho-N-acetylmuramoyl-(N-acetylglucosamine)-L-alanyl-D-glutaminyl-meso-2,6-diaminopimeloyl-D-alanyl-D-alanine in the cytosol. glutamine synthetase (uaagmda) (EC 6.3.1.2), encoded by CGSSP4595_RS05360.
- Peptidoglycan polymer (n-1 subunits) + H+ + Undecaprenyl-diphospho-N-acetylmuramoyl-(N-acetylglucosamine)-L-ala-D-glu-meso-2,6-diaminopimeloyl-D-ala-D-ala -> Peptidoglycan polymer (n subunits) + CO2 + Undecaprenyl diphosphate in the cytosol. Peptidoglycan subunit synthesis, encoded by CGSSP4595_RS12900 or CGSSP4595_RS04800 or CGSSP4595_RS13365.
- H2O + Undecaprenyl diphosphate -> H+ + phosphate + Undecaprenyl phosphate in the cytosol. undecaprenyl-diphosphatase (EC 3.6.1.27), no gene assigned.
- Peptidoglycan polymer (n-1 subunits) + Prenol-45n teichoic acid-glucose substituted <-> glycerol teichoic acid (n=45), linked, glucose substituted + Undecaprenyl phosphate in the cytosol. Teichoic acid glucose substituted export, no gene assigned.
- Peptidoglycan polymer (n-1 subunits) + Prenol-45n teichoic acid <-> glycerol teichoic acid (n=45), linked, unsubstituted + Undecaprenyl phosphate in the cytosol. Teichoic acid unsubstituted export, no gene assigned.
- Prenol-45n teichoic acid + 45 UDPglucose <-> 45 H+ + Prenol-45n teichoic acid-glucose substituted + 45 UDP in the cytosol. Polyglycerol-phosphate alpha-glucosyltransferase, no gene assigned.
- Acetyl-CoA + D-Glucosamine 1-phosphate -> N-Acetyl-D-glucosamine 1-phosphate + CoA + H+ in the cytosol. glucosamine-1-phosphate N-acetyltransferase (EC 2.3.1.157), encoded by 497980.3.900_5_4.peg.
- ATP + Ammonium + Undecaprenyl-diphospho-N-acetylmuramoyl-(N-acetylglucosamine)-L-alanyl-D-glutamyl-L-lysyl-D-alanyl-D-alanine -> ADP + H+ + phosphate + Undecaprenyl-diphospho-N-acetylmuramoyl-(N-acetylglucosamine)-L-alanyl-D-glutaminyl-L-lysyl-D-alanyl-D-alanine in the cytosol. glutamine synthetase (uaaAgld) (EC 6.3.1.2), encoded by CGSSP4595_RS05360.
- Glycerol 3-phosphate + fa6coa,Iso-C16:0 CoA Isohexadecanoyl-CoA <-> 1-hexadecanoyl-sn-glycerol 3-phosphate + CoA in the cytosol. Hexadecanoyl(palmitoyl)-glycerol-3-phosphate O-acyltransferase, encoded by CGSSP4595_RS03385 and CGSSP4595_RS06875.
- 1,2-Diisoheptadecanoyl-sn-glycerol + UDPglucose <-> H+ + Monoglucosyl-1,2 diisoheptadecanoylglycerol + UDP in the cytosol. isoheptadecanoyl-UDP-glucosyltransferase (monoglucosyl), no gene assigned.
- Monoglucosyl-1,2 diisoheptadecanoylglycerol + UDPglucose <-> Diglucosyl-1,2 diisoheptadecanoylglycerol + H+ + UDP in the cytosol. isoheptadecanoyl-UDP-glucosyltransferase (diglucosyl), no gene assigned.
- 24 CDPglycerol + Diglucosyl-1,2 diisoheptadecanoylglycerol <-> 24 CMP + 24 H+ + Isoheptadecanoyllipoteichoic acid (n=24), linked, unsubstituted in the cytosol. isoheptadecanoyl-lipoteichoic acid synthesis (n=24), linked, unsubstituted (EC 2.7.8.12), no gene assigned.
- Isoheptadecanoyllipoteichoic acid (n=24), linked, unsubstituted + 24 UDPglucose <-> 24 H+ + Isoheptadecanoyllipoteichoic acid (n=24), linked, glucose substituted + 24 UDP in the cytosol. Isoheptadecanoyl-lipoteichoic acid synthesis n=24 linked glucose substituted, no gene assigned.
- 24 D-alanine + 24 ATP + Isoheptadecanoyllipoteichoic acid (n=24), linked, unsubstituted -> 24 AMP + 24 H2O + Isoheptadecanoyllipoteichoic acid (n=24), linked, D-alanine substituted + 24 Diphosphate in the cytosol. Isoheptadecanoyl-lipoteichoic acid synthesis n=24 unlinked D-alanine substituted, encoded by CGSSP4595_RS13755.
- Isoheptadecanoyllipoteichoic acid (n=24), linked, unsubstituted + 24 UDP-N-acetyl-alpha-D-glucosamine(2-) <-> 24 H+ + Isoheptadecanoyllipoteichoic acid (n=24), linked, N-acetyl-D-glucosamine + 24 UDP in the cytosol. isoheptadecanoyl-lipoteichoic acid synthesis (n=24), linked, N-acetylglucosamine substituted (EC 2.7.8.-), no gene assigned.
- D-Glucosamine 1-phosphate <-> D-Glucosamine 6-phosphate in the cytosol. phosphoglucosamine mutase (EC 5.4.2.10), encoded by 497980.3.1498_3.peg.
- Glycerol 3-phosphate + Stearoyl-CoA (n-C18:0CoA) -> 1-octadecanoyl-sn-glycerol 3-phosphate + CoA in the cytosol. Stearoyl-glycerol-3-phosphate O-acyltransferase, encoded by CGSSP4595_RS03385 and CGSSP4595_RS06875.
- 1,2-Diacyl-sn-glycerol (dioctadecanoyl, n-C18:0) + UDPglucose -> H+ + Monoglucosyl-1,2 distearoylglycerol + UDP in the cytosol. Stearoyl-UDP-glucosyltransferase monoglucosyl, no gene assigned.
- Monoglucosyl-1,2 distearoylglycerol + UDPglucose -> Diglucosyl-1,2 distearoylglycerol + H+ + UDP in the cytosol. Stearoyl-UDP-glucosyltransferase diglucosyl, no gene assigned.
- 24 CDPglycerol + Diglucosyl-1,2 distearoylglycerol <-> 24 CMP + 24 H+ + Stearoyllipoteichoic acid (n=24), linked, unsubstituted in the cytosol. stearoyl-lipoteichoic acid synthesis (n=24), linked, unsubstituted (EC 2.7.8.12), no gene assigned.
- Stearoyllipoteichoic acid (n=24), linked, unsubstituted + 24 UDPglucose <-> 24 H+ + Stearoyllipoteichoic acid (n=24), linked, glucose substituted + 24 UDP in the cytosol. Stearoyl-lipoteichoic acsd synthesis n=24 linked glucose substituted, no gene assigned.
- 24 D-alanine + 24 ATP + Stearoyllipoteichoic acid (n=24), linked, unsubstituted -> 24 AMP + 24 H2O + 24 Diphosphate + Stearoyllipoteichoic acid (n=24), linked, D-alanine substituted in the cytosol. Stearoyl-lipoteichoic acid synthesis n=24 unlinked D-alanine substituted, encoded by CGSSP4595_RS13755.
- Stearoyllipoteichoic acid (n=24), linked, unsubstituted + 24 UDP-N-acetyl-alpha-D-glucosamine(2-) <-> 24 H+ + Stearoyllipoteichoic acid (n=24), linked, N-acetyl-D-glucosamine + 24 UDP in the cytosol. stearoyl-lipoteichoic acid synthesis (n=24), linked, N-acetylglucosamine substituted (EC 2.7.8.-), no gene assigned.
- Glycerol 3-phosphate + Tetradecanoyl-CoA (n-C14:0CoA) <-> 1-tetradecanoyl-sn-glycerol 3-phosphate + CoA in the cytosol. Tetradecanoyl-CoA(myristoyl)-glycerol-3-phosphate O-acyltransferase, encoded by CGSSP4595_RS03385 and CGSSP4595_RS06875.
- dTDP-4-dehydro-6-deoxy-alpha-D-glucose(2-) -> dTDP-4-dehydro-6-deoxy-L-mannose(2-) in the cytosol. DTDP-4-Dehydrorhamnose 3, 5-Epimerase (EC 5.1.3.13), encoded by CGSSP4595_RS04760.
- 24 CDPglycerol + Diglucosyl-1,2 dianteisoheptadecanoylglycerol <-> Anteisoheptadecanoyllipoteichoic acid (n=24), linked, unsubstituted + 24 CMP + 24 H+ in the cytosol. anteisoheptadecanoyl-lipoteichoic acid synthesis (n=24), linked, unsubstituted (EC 2.7.8.12), no gene assigned.
- Anteisoheptadecanoyllipoteichoic acid (n=24), linked, unsubstituted + 24 UDPglucose <-> Anteisoheptadecanoyllipoteichoic acid (n=24), linked, glucose substituted + 24 H+ + 24 UDP in the cytosol. Anteisoheptadecanoyl-lipoteichoic acid synthesis n=24 linked glucose substituted, no gene assigned.
- Anteisoheptadecanoyllipoteichoic acid (n=24), linked, unsubstituted + 24 D-alanine + 24 ATP -> Anteisoheptadecanoyllipoteichoic acid (n=24), linked, D-alanine substituted + 24 AMP + 24 H2O + 24 Diphosphate in the cytosol. Anteisoheptadecanoyl-lipoteichoic acid synthesis n=24 unlinked D-alanine substituted, encoded by CGSSP4595_RS13755.
- Anteisoheptadecanoyllipoteichoic acid (n=24), linked, unsubstituted + 24 UDP-N-acetyl-alpha-D-glucosamine(2-) <-> Anteisoheptadecanoyllipoteichoic acid (n=24), linked, N-acetyl-D-glucosamine + 24 H+ + 24 UDP in the cytosol. anteisoheptadecanoyl-lipoteichoic acid synthesis (n=24), linked, N-acetylglucosamine substituted (EC 2.7.8.-), no gene assigned.
- 24 D-alanine + 24 ATP + Myristoyllipoteichoic acid (n=24), linked, unsubstituted -> 24 AMP + 24 H2O + Myristoyllipoteichoic acid (n=24), linked, D-alanine substituted + 24 Diphosphate in the cytosol. Myristoyl-lipoteichoic acid synthesis n=24 unlinked D-alanine substituted, encoded by CGSSP4595_RS13755.
- 24 D-alanine + 24 ATP + Palmitoyllipoteichoic acid (n=24), linked, unsubstituted -> 24 AMP + 24 H2O + Palmitoyllipoteichoic acid (n=24), linked, D-alanine substituted + 24 Diphosphate in the cytosol. Palmitoyl-lipoteichoic acid synthesis n=24 unlinked D-alanine substituted, encoded by CGSSP4595_RS13755.
- Anteisopentadecanoyllipoteichoic acid (n=24), linked, unsubstituted + 24 D-alanine + 24 ATP -> Anteisopentadecanoyllipoteichoic acid (n=24), linked, D-alanine substituted + 24 AMP + 24 H2O + 24 Diphosphate in the cytosol. Anteisopentadecanoyl-lipoteichoic acid synthesis n=24 unlinked D-alanine substituted, encoded by CGSSP4595_RS13755.
- 24 D-alanine + 24 ATP + Isotetradecanoyllipoteichoic acid (n=24), linked, unsubstituted -> 24 AMP + 24 H2O + Isotetradecanoyllipoteichoic acid (n=24), linked, D-alanine substituted + 24 Diphosphate in the cytosol. Isotetradecanoyl-lipoteichoic acid synthesis n=24 unlinked D-alanine substituted, encoded by CGSSP4595_RS13755.
- 24 D-alanine + 24 ATP + Isopentadecanoyllipoteichoic acid (n=24), linked, unsubstituted -> 24 AMP + 24 H2O + Isopentadecanoyllipoteichoic acid (n=24), linked, D-alanine substituted + 24 Diphosphate in the cytosol. Isopentadecanoyl-lipoteichoic acid synthesis n=24 unlinked D-alanine substituted, encoded by CGSSP4595_RS13755.
- 24 D-alanine + 24 ATP + Isohexadecanoyllipoteichoic acid (n=24), linked, unsubstituted -> 24 AMP + 24 H2O + Isohexadecanoyllipoteichoic acid (n=24), linked, D-alanine substituted + 24 Diphosphate in the cytosol. Isohexadecanoyl-lipoteichoic acid synthesis n=24 unlinked D-alanine substituted, encoded by CGSSP4595_RS13755.
- H+ + NADPH + UDP-N-acetyl-3-O-(1-carboxyvinyl)-D-glucosamine -> NADP+ + UDP-N-acetylmuramate in the cytosol. UDP-N-acetylenolpyruvoylglucosamine reductase (EC 1.1.1.158), encoded by CGSSP4595_RS09645.
- L-alanine + ATP + UDP-N-acetylmuramate -> ADP + H+ + phosphate + UDP-N-acetylmuramoyl-L-alanine in the cytosol. UDP-N-acetylmuramoyl-L-alanine synthetase (EC 6.3.2.8), encoded by CGSSP4595_RS10225.
- ATP + D-Glutamate + UDP-N-acetylmuramoyl-L-alanine -> ADP + H+ + phosphate + UDP-N-acetylmuramoyl-L-alanyl-D-glutamate in the cytosol. UDP-N-acetylmuramoyl-L-alanyl-D-glutamate synthetase (EC 6.3.2.9), encoded by CGSSP4595_RS06135.
- meso-2,6-Diaminoheptanedioate + ATP + UDP-N-acetylmuramoyl-L-alanyl-D-glutamate -> ADP + H+ + phosphate + UDP-N-acetylmuramoyl-L-alanyl-D-gamma-glutamyl-meso-2,6-diaminopimelate in the cytosol. UDP-N-acetylmuramoyl-L-alanyl-D-glutamyl-meso-2,6-diaminopimelate synthetase (EC 6.3.2.13), no gene assigned.
- D-Alanyl-D-alanine + ATP + UDP-N-acetylmuramoyl-L-alanyl-D-gamma-glutamyl-meso-2,6-diaminopimelate -> ADP + H+ + phosphate + UDP-N-acetylmuramoyl-L-alanyl-D-glutamyl-meso-2,6-diaminopimeloyl-D-alanyl-D-alanine in the cytosol. UDP-N-acetylmuramoyl-L-alanyl-D-glutamyl-meso-2,6-diaminopimeloyl-D-alanyl-D-alanine synthetase (EC 6.3.2.15), no gene assigned.
- Farnesyl diphosphate + 8 Isopentenyl diphosphate -> 8 Diphosphate + Undecaprenyl diphosphate in the cytosol. Undecaprenyl diphosphate synthase (EC 2.5.1.31), encoded by CGSSP4595_RS04365.
- 2-Octaprenyl-6-methoxy-1,4-benzoquinone + S-Adenosyl-L-methionine -> 2-Octaprenyl-3-methyl-6-methoxy-1,4-benzoquinone + S-Adenosyl-L-homocysteine + H+ in the cytosol. URFGTT (EC 2.1.1.-), encoded by 497980.3.1567_13.peg.

Genes: CGSSP4595_RS13760, CGSSP4595_RS13765, CGSSP4595_RS13770, CGSSP4595_RS13755, 497980.3.900_5_4.peg, CGSSP4595_RS05360, CGSSP4595_RS03385, CGSSP4595_RS06875, CGSSP4595_RS04655, CGSSP4595_RS12900, CGSSP4595_RS04800, CGSSP4595_RS13365, 497980.3.1498_3.peg, CGSSP4595_RS04760, CGSSP4595_RS06140, CGSSP4595_RS06135, CGSSP4595_RS10225, CGSSP4595_RS09645, CGSSP4595_RS04365, 497980.3.1567_13.peg

Subsystem: Cell wall biosynthesis